Pathway: Vitamin B6 metabolism - Yersinia pestis Shasta
KEGG pathway ypv00750
Organism: Yersinia pestis Shasta (Prokaryotes > Bacteria > Enterobacteria > Yersinia)
Derived from the reference map by orthology, which does not show that the pathway is active here.
Class: Metabolism > Metabolism of cofactors and vitamins

## Pyridoxal phosphate biosynthesis, erythrose-4P => pyridoxal-P (module M00124, complete in this genome)
Step 1: D-Erythrose 4-phosphate <=> 4-Phospho-D-erythronate. D-Erythrose 4-phosphate + NAD+ + H2O <=> 4-Phospho-D-erythronate + NADH + H+ (R01825, EC 1.2.1.72). Catalysed by D-erythrose 4-phosphate dehydrogenase: epd (BZ15_2654).
Step 2: 4-Phospho-D-erythronate <=> 2-Oxo-3-hydroxy-4-phosphobutanoate. 4-Phospho-D-erythronate + NAD+ <=> 2-Oxo-3-hydroxy-4-phosphobutanoate + NADH + H+ (R04210, EC 1.1.1.290). Catalysed by erythronate-4-phosphate dehydrogenase: pdxB (BZ15_762).
Step 3: 2-Oxo-3-hydroxy-4-phosphobutanoate <=> O-Phospho-4-hydroxy-L-threonine. O-Phospho-4-hydroxy-L-threonine + 2-Oxoglutarate <=> 2-Oxo-3-hydroxy-4-phosphobutanoate + L-Glutamate (R05085, EC 2.6.1.52). Catalysed by phosphoserine aminotransferase: serC (BZ15_2164).
Step 4: O-Phospho-4-hydroxy-L-threonine => 2-Amino-3-oxo-4-phosphonooxybutyrate. O-Phospho-4-hydroxy-L-threonine + NAD+ <=> 2-Amino-3-oxo-4-phosphonooxybutyrate + NADH + H+ (R05681, EC 1.1.1.262). Catalysed by 4-hydroxythreonine-4-phosphate dehydrogenase: pdxA (BZ15_3078).
Step 5: 2-Amino-3-oxo-4-phosphonooxybutyrate => 3-Amino-2-oxopropyl phosphate. 2-Amino-3-oxo-4-phosphonooxybutyrate <=> 3-Amino-2-oxopropyl phosphate + CO2 (R07406, EC 1.1.1.262). Catalysed by 4-hydroxythreonine-4-phosphate dehydrogenase: pdxA.
Step 6: 3-Amino-2-oxopropyl phosphate => Pyridoxine phosphate. 3-Amino-2-oxopropyl phosphate + 1-Deoxy-D-xylulose 5-phosphate <=> Pyridoxine phosphate + Orthophosphate + 2 H2O (R05838, EC 2.6.99.2). Catalysed by pyridoxine 5-phosphate synthase: pdxJ (BZ15_601).
Step 7: Pyridoxine phosphate => Pyridoxal phosphate. Pyridoxine phosphate + Oxygen <=> Hydrogen peroxide + Pyridoxal phosphate (R00278, EC 1.4.3.5). Catalysed by pyridoxamine 5'-phosphate oxidase: pdxH (BZ15_1157).

## Further reactions
O-Phospho-4-hydroxy-L-threonine => 4-Hydroxy-L-threonine. O-Phospho-4-hydroxy-L-threonine + H2O <=> 4-Hydroxy-L-threonine + Orthophosphate (R05086, EC 4.2.3.1). Catalysed by threonine synthase: thrC (BZ15_3109).
Pyridoxal => Pyridoxal phosphate. ATP + Pyridoxal <=> ADP + Pyridoxal phosphate (R00174, EC 2.7.1.35). Catalysed by pyridoxine kinase: BZ15_1159.
Pyridoxal phosphate => Pyridoxal. Pyridoxal phosphate + H2O <=> Pyridoxal + Orthophosphate (R00173, EC 3.1.3.74). Catalysed by pyridoxal phosphatase: BZ15_2410; sugar-phosphatase / pyridoxal phosphatase: BZ15_3887.
Pyridoxine <=> Pyridoxal. Pyridoxine + Oxygen <=> Pyridoxal + Hydrogen peroxide (R01711, EC 1.4.3.5). Catalysed by pyridoxamine 5'-phosphate oxidase: pdxH.
Pyridoxine => Pyridoxine phosphate. ATP + Pyridoxine <=> ADP + Pyridoxine phosphate (R01909, EC 2.7.1.35). Catalysed by pyridoxine kinase: BZ15_1159.
Pyridoxine phosphate => Pyridoxine. Pyridoxine + Orthophosphate <=> Pyridoxine phosphate + H2O (R01911, EC 3.1.3.74). Catalysed by sugar-phosphatase / pyridoxal phosphatase: BZ15_3887.
Pyridoxamine phosphate => Pyridoxal phosphate. Pyridoxamine phosphate + H2O + Oxygen <=> Pyridoxal phosphate + Ammonia + Hydrogen peroxide (R00277, EC 1.4.3.5). Catalysed by pyridoxamine 5'-phosphate oxidase: pdxH.
Pyridoxamine <=> Pyridoxal. Pyridoxamine + H2O + Oxygen <=> Pyridoxal + Ammonia + Hydrogen peroxide (R01710, EC 1.4.3.5). Catalysed by pyridoxamine 5'-phosphate oxidase: pdxH.
Pyridoxamine => Pyridoxamine phosphate. ATP + Pyridoxamine <=> ADP + Pyridoxamine phosphate (R02493, EC 2.7.1.35). Catalysed by pyridoxine kinase: BZ15_1159.

## Modules complete in this genome
Pyridoxal phosphate biosynthesis, erythrose-4P => pyridoxal-P (M00124)
